v4.1.2 (Halion1/dFBA-Y.lipo): Sphingolipid metabolism
Organism: Yarrowia lipolytica
80 reactions and 10 genes.

reaction | equation | compartment | EC | gene rule | PMID
y000596: IPS phospholipase C | H2O + mannosylinositol phosphorylceramide A (C24) -> ceramide-1 (C24) + mannose-1D-myo-inositol 1-phosphate | endoplasmic reticulum | 3.1.4.- | YALI0D18458g | 11006294, 18296751
y000259: ceramide-1 hydroxylase (24C) | ceramide-1 (C24) + H+ + NADPH + oxygen -> ceramide-2 (C24) + H2O + NADP(+) | endoplasmic reticulum | 1.-.-.- | YALI0E17347g | 18296751, 9368039
y000342: dihydroceramidase | ceramide-2 (C24) -> lignoceric acid + phytosphingosine | endoplasmic reticulum | 3.5.1.- | YALI0D20262g | 10900202, 18296751
y000340: dihydroceramidase | lignoceric acid + sphinganine <-> ceramide-1 (C24) | endoplasmic reticulum | 3.5.1.- | YALI0D20262g | 10900202, 18296751
y000919: phytoceramidase | lignoceric acid + phytosphingosine -> ceramide-2 (C24) | endoplasmic reticulum | 3.5.1.- | YALI0D20262g | 10702247, 18296751
y000265: ceramide-2 synthase (24C) | phytosphingosine + tetracosanoyl-CoA -> ceramide-2 (C24) + CoA + H+ | endoplasmic reticulum | 2.3.1.24 | YALI0F06424g | 11387200, 15692566, 18296751
y000266: ceramide-2 synthase (26C) | hexacosanoyl-CoA + phytosphingosine -> ceramide-2 (C26) + CoA + H+ | endoplasmic reticulum | 2.3.1.24 | YALI0F06424g | 11387200, 15692566, 18296751
y000343: dihydroceramidase | ceramide-2 (C26) -> cerotic acid + phytosphingosine | endoplasmic reticulum | 3.5.1.- | YALI0D20262g | 10900202, 18296751
y000341: dihydroceramidase | cerotic acid + sphinganine <-> ceramide-1 (C26) | endoplasmic reticulum | 3.5.1.- | YALI0D20262g | 10900202, 18296751
y000261: ceramide-1 hydroxylase (26C) | ceramide-1 (C26) + H+ + NADPH + oxygen -> ceramide-2 (C26) + H2O + NADP(+) | endoplasmic reticulum | 1.-.-.- | YALI0E17347g | 18296751, 9368039
y001006: sphingolipid long chain base kinase (phytosphingosine) | ATP + phytosphingosine -> ADP + H+ + phytosphingosine 1-phosphate | endoplasmic reticulum | 2.7.1.91 | YALI0B11154g | 18296751, 9677363
y000921: Phytosphingosine phosphate lyase | phytosphingosine 1-phosphate -> 2-hydroxyhexadecanal + O-phosphoethanolamine | endoplasmic reticulum | 4.1.2.27 | YALI0E28237g | 18296751, 9334171
y001004: sphingoid base-phosphate phosphatase (phytosphingosine 1-phosphate) | H2O + phytosphingosine 1-phosphate -> phosphate + phytosphingosine | endoplasmic reticulum | 3.1.3.- | YALI0E21197g | 18296751, 9353337, 9419344
y000597: IPS phospholipase C | H2O + mannosylinositol phosphorylceramide A (C26) -> ceramide-1 (C26) + mannose-1D-myo-inositol 1-phosphate | endoplasmic reticulum | 3.1.4.- | YALI0D18458g | 11006294, 18296751
y000598: IPS phospholipase C | H2O + mannosylinositol phosphorylceramide B' (C24) -> ceramide-2' (C24) + mannose-1D-myo-inositol 1-phosphate | endoplasmic reticulum | 3.1.4.- | YALI0D18458g | 11006294, 18296751
y000599: IPS phospholipase C | H2O + mannosylinositol phosphorylceramide B' (C26) -> ceramide-2' (C26) + mannose-1D-myo-inositol 1-phosphate | endoplasmic reticulum | 3.1.4.- | YALI0D18458g | 11006294, 18296751
y000600: IPS phospholipase C | H2O + mannosylinositol phosphorylceramide B (C24) -> ceramide-2 (C24) + mannose-1D-myo-inositol 1-phosphate | endoplasmic reticulum | 3.1.4.- | YALI0D18458g | 11006294, 18296751
y000601: IPS phospholipase C | H2O + mannosylinositol phosphorylceramide B (C26) -> ceramide-2 (C26) + mannose-1D-myo-inositol 1-phosphate | endoplasmic reticulum | 3.1.4.- | YALI0D18458g | 11006294, 18296751
y000602: IPS phospholipase C | H2O + mannosylinositol phosphorylceramide C (C24) -> ceramide-3 (C24) + mannose-1D-myo-inositol 1-phosphate | endoplasmic reticulum | 3.1.4.- | YALI0D18458g | 11006294, 18296751
y000603: IPS phospholipase C | H2O + mannosylinositol phosphorylceramide C (C26) -> ceramide-3 (C26) + mannose-1D-myo-inositol 1-phosphate | endoplasmic reticulum | 3.1.4.- | YALI0D18458g | 11006294, 18296751
y000604: IPS phospholipase C | H2O + mannosylinositol phosphorylceramide D (C24) -> ceramide-4 (C24) + mannose-1D-myo-inositol 1-phosphate | endoplasmic reticulum | 3.1.4.- | YALI0D18458g | 11006294, 18296751
y000605: IPS phospholipase C | H2O + mannosylinositol phosphorylceramide D (C26) -> ceramide-4 (C26) + mannose-1D-myo-inositol 1-phosphate | endoplasmic reticulum | 3.1.4.- | YALI0D18458g | 11006294, 18296751
y000606: IPS phospholipase C | H2O + inositol phosphomannosylinositol phosphoceramide A (C24) -> ceramide-1 (C24) + mannose-(1D-myo-inositol 1-phosphate)2 | endoplasmic reticulum | 3.1.4.- | YALI0D18458g | 11006294, 18296751
y000607: IPS phospholipase C | H2O + inositol phosphomannosylinositol phosphoceramide A (C26) -> ceramide-1 (C26) + mannose-(1D-myo-inositol 1-phosphate)2 | endoplasmic reticulum | 3.1.4.- | YALI0D18458g | 11006294, 18296751
y000608: IPS phospholipase C | H2O + inositol phosphomannosylinositol phosphoceramide B' (C24) -> ceramide-2' (C24) + mannose-(1D-myo-inositol 1-phosphate)2 | endoplasmic reticulum | 3.1.4.- | YALI0D18458g | 11006294, 18296751
y000609: IPS phospholipase C | H2O + inositol phosphomannosylinositol phosphoceramide B' (C26) -> ceramide-2' (C26) + mannose-(1D-myo-inositol 1-phosphate)2 | endoplasmic reticulum | 3.1.4.- | YALI0D18458g | 11006294, 18296751
y000610: IPS phospholipase C | H2O + inositol phosphomannosylinositol phosphoceramide B (C24) -> ceramide-2 (C24) + mannose-(1D-myo-inositol 1-phosphate)2 | endoplasmic reticulum | 3.1.4.- | YALI0D18458g | 11006294, 18296751
y000611: IPS phospholipase C | H2O + inositol phosphomannosylinositol phosphoceramide B (C26) -> ceramide-2 (C26) + mannose-(1D-myo-inositol 1-phosphate)2 | endoplasmic reticulum | 3.1.4.- | YALI0D18458g | 11006294, 18296751
y000612: IPS phospholipase C | H2O + inositol phosphomannosylinositol phosphoceramide C (C24) -> ceramide-3 (C24) + mannose-(1D-myo-inositol 1-phosphate)2 | endoplasmic reticulum | 3.1.4.- | YALI0D18458g | 11006294, 18296751
y000613: IPS phospholipase C | H2O + inositol phosphomannosylinositol phosphoceramide C (C26) -> ceramide-3 (C26) + mannose-(1D-myo-inositol 1-phosphate)2 | endoplasmic reticulum | 3.1.4.- | YALI0D18458g | 11006294, 18296751
y000614: IPS phospholipase C | H2O + inositol phosphomannosylinositol phosphoceramide D (C24) -> ceramide-4 (C24) + mannose-(1D-myo-inositol 1-phosphate)2 | endoplasmic reticulum | 3.1.4.- | YALI0D18458g | 11006294, 18296751
y000615: IPS phospholipase C | H2O + inositol phosphomannosylinositol phosphoceramide D (C26) -> ceramide-4 (C26) + mannose-(1D-myo-inositol 1-phosphate)2 | endoplasmic reticulum | 3.1.4.- | YALI0D18458g | 11006294, 18296751
y000616: IPS phospholipase C | H2O + inositol-P-ceramide A (C24) -> 1D-myo-inositol 3-phosphate + ceramide-1 (C24) | mitochondrion | 3.1.4.- | YALI0D18458g | 17880915, 18296751
y000617: IPS phospholipase C | H2O + inositol-P-ceramide A (C26) -> 1D-myo-inositol 3-phosphate + ceramide-1 (C26) | mitochondrion | 3.1.4.- | YALI0D18458g | 17880915, 18296751
y000618: IPS phospholipase C | H2O + inositol-P-ceramide B' (C24) -> 1D-myo-inositol 3-phosphate + ceramide-2' (C24) | mitochondrion | 3.1.4.- | YALI0D18458g | 17880915, 18296751
y000619: IPS phospholipase C | H2O + inositol-P-ceramide B' (C26) -> 1D-myo-inositol 3-phosphate + ceramide-2' (C26) | mitochondrion | 3.1.4.- | YALI0D18458g | 17880915, 18296751
y000620: IPS phospholipase C | H2O + inositol-P-ceramide B (C24) -> 1D-myo-inositol 3-phosphate + ceramide-2 (C24) | mitochondrion | 3.1.4.- | YALI0D18458g | 17880915, 18296751
y000621: IPS phospholipase C | H2O + inositol-P-ceramide B (C26) -> 1D-myo-inositol 3-phosphate + ceramide-2 (C26) | mitochondrion | 3.1.4.- | YALI0D18458g | 17880915, 18296751
y000622: IPS phospholipase C | H2O + inositol-P-ceramide C (C24) -> 1D-myo-inositol 3-phosphate + ceramide-3 (C24) | mitochondrion | 3.1.4.- | YALI0D18458g | 17880915, 18296751
y000623: IPS phospholipase C | H2O + inositol-P-ceramide C (C26) -> 1D-myo-inositol 3-phosphate + ceramide-3 (C26) | mitochondrion | 3.1.4.- | YALI0D18458g | 17880915, 18296751
y000624: IPS phospholipase C | H2O + inositol-P-ceramide D (C24) -> 1D-myo-inositol 3-phosphate + ceramide-4 (C24) | mitochondrion | 3.1.4.- | YALI0D18458g | 17880915, 18296751
y000625: IPS phospholipase C | H2O + inositol-P-ceramide D (C26) -> 1D-myo-inositol 3-phosphate + ceramide-4 (C26) | mitochondrion | 3.1.4.- | YALI0D18458g | 17880915, 18296751
y000626: IPS phospholipase C | H2O + mannosylinositol phosphorylceramide A (C24) -> ceramide-1 (C24) + mannose-1D-myo-inositol 1-phosphate | mitochondrion | 3.1.4.- | YALI0D18458g | 17880915, 18296751
y000627: IPS phospholipase C | H2O + mannosylinositol phosphorylceramide A (C26) -> ceramide-1 (C26) + mannose-1D-myo-inositol 1-phosphate | mitochondrion | 3.1.4.- | YALI0D18458g | 17880915, 18296751
y000628: IPS phospholipase C | H2O + mannosylinositol phosphorylceramide B' (C24) -> ceramide-2' (C24) + mannose-1D-myo-inositol 1-phosphate | mitochondrion | 3.1.4.- | YALI0D18458g | 17880915, 18296751
y000629: IPS phospholipase C | H2O + mannosylinositol phosphorylceramide B' (C26) -> ceramide-2' (C26) + mannose-1D-myo-inositol 1-phosphate | mitochondrion | 3.1.4.- | YALI0D18458g | 17880915, 18296751
y000630: IPS phospholipase C | H2O + mannosylinositol phosphorylceramide B (C24) -> ceramide-2 (C24) + mannose-1D-myo-inositol 1-phosphate | mitochondrion | 3.1.4.- | YALI0D18458g | 17880915, 18296751
y000631: IPS phospholipase C | H2O + mannosylinositol phosphorylceramide B (C26) -> ceramide-2 (C26) + mannose-1D-myo-inositol 1-phosphate | mitochondrion | 3.1.4.- | YALI0D18458g | 17880915, 18296751
y000632: IPS phospholipase C | H2O + mannosylinositol phosphorylceramide C (C24) -> ceramide-3 (C24) + mannose-1D-myo-inositol 1-phosphate | mitochondrion | 3.1.4.- | YALI0D18458g | 17880915, 18296751
y000633: IPS phospholipase C | H2O + mannosylinositol phosphorylceramide C (C26) -> ceramide-3 (C26) + mannose-1D-myo-inositol 1-phosphate | mitochondrion | 3.1.4.- | YALI0D18458g | 17880915, 18296751
y000634: IPS phospholipase C | H2O + mannosylinositol phosphorylceramide D (C24) -> ceramide-4 (C24) + mannose-1D-myo-inositol 1-phosphate | mitochondrion | 3.1.4.- | YALI0D18458g | 17880915, 18296751
y000635: IPS phospholipase C | H2O + mannosylinositol phosphorylceramide D (C26) -> ceramide-4 (C26) + mannose-1D-myo-inositol 1-phosphate | mitochondrion | 3.1.4.- | YALI0D18458g | 17880915, 18296751
y000636: IPS phospholipase C | H2O + inositol phosphomannosylinositol phosphoceramide A (C24) -> ceramide-1 (C24) + mannose-(1D-myo-inositol 1-phosphate)2 | mitochondrion | 3.1.4.- | YALI0D18458g | 17880915, 18296751
y000637: IPS phospholipase C | H2O + inositol phosphomannosylinositol phosphoceramide A (C26) -> ceramide-1 (C26) + mannose-(1D-myo-inositol 1-phosphate)2 | mitochondrion | 3.1.4.- | YALI0D18458g | 17880915, 18296751
y000638: IPS phospholipase C | H2O + inositol phosphomannosylinositol phosphoceramide B' (C24) -> ceramide-2' (C24) + mannose-(1D-myo-inositol 1-phosphate)2 | mitochondrion | 3.1.4.- | YALI0D18458g | 17880915, 18296751
y000639: IPS phospholipase C | H2O + inositol phosphomannosylinositol phosphoceramide B' (C26) -> ceramide-2' (C26) + mannose-(1D-myo-inositol 1-phosphate)2 | mitochondrion | 3.1.4.- | YALI0D18458g | 17880915, 18296751
y000640: IPS phospholipase C | H2O + inositol phosphomannosylinositol phosphoceramide B (C24) -> ceramide-2 (C24) + mannose-(1D-myo-inositol 1-phosphate)2 | mitochondrion | 3.1.4.- | YALI0D18458g | 17880915, 18296751
y000641: IPS phospholipase C | H2O + inositol phosphomannosylinositol phosphoceramide B (C26) -> ceramide-2 (C26) + mannose-(1D-myo-inositol 1-phosphate)2 | mitochondrion | 3.1.4.- | YALI0D18458g | 17880915, 18296751
y000642: IPS phospholipase C | H2O + inositol phosphomannosylinositol phosphoceramide C (C24) -> ceramide-3 (C24) + mannose-(1D-myo-inositol 1-phosphate)2 | mitochondrion | 3.1.4.- | YALI0D18458g | 17880915, 18296751
y000643: IPS phospholipase C | H2O + inositol phosphomannosylinositol phosphoceramide C (C26) -> ceramide-3 (C26) + mannose-(1D-myo-inositol 1-phosphate)2 | mitochondrion | 3.1.4.- | YALI0D18458g | 17880915, 18296751
y000644: IPS phospholipase C | H2O + inositol phosphomannosylinositol phosphoceramide D (C24) -> ceramide-4 (C24) + mannose-(1D-myo-inositol 1-phosphate)2 | mitochondrion | 3.1.4.- | YALI0D18458g | 17880915, 18296751
y000645: IPS phospholipase C | H2O + inositol phosphomannosylinositol phosphoceramide D (C26) -> ceramide-4 (C26) + mannose-(1D-myo-inositol 1-phosphate)2 | mitochondrion | 3.1.4.- | YALI0D18458g | 17880915, 18296751
y000646: IPS phospholipase C | H2O + inositol-P-ceramide A (C24) -> 1D-myo-inositol 1-phosphate + ceramide-1 (C24) | endoplasmic reticulum | 3.1.4.- | YALI0D18458g | 11006294, 18296751
y000647: IPS phospholipase C | H2O + inositol-P-ceramide A (C26) -> 1D-myo-inositol 1-phosphate + ceramide-1 (C26) | endoplasmic reticulum | 3.1.4.- | YALI0D18458g | 11006294, 18296751
y000648: IPS phospholipase C | H2O + inositol-P-ceramide B' (C24) -> 1D-myo-inositol 1-phosphate + ceramide-2' (C24) | endoplasmic reticulum | 3.1.4.- | YALI0D18458g | 11006294, 18296751
y000649: IPS phospholipase C | H2O + inositol-P-ceramide B' (C26) -> 1D-myo-inositol 1-phosphate + ceramide-2' (C26) | endoplasmic reticulum | 3.1.4.- | YALI0D18458g | 11006294, 18296751
y000650: IPS phospholipase C | H2O + inositol-P-ceramide B (C24) -> 1D-myo-inositol 1-phosphate + ceramide-2 (C24) | endoplasmic reticulum | 3.1.4.- | YALI0D18458g | 11006294, 18296751
y000651: IPS phospholipase C | H2O + inositol-P-ceramide B (C26) -> 1D-myo-inositol 1-phosphate + ceramide-2 (C26) | endoplasmic reticulum | 3.1.4.- | YALI0D18458g | 11006294, 18296751
y000652: IPS phospholipase C | H2O + inositol-P-ceramide C (C24) -> 1D-myo-inositol 1-phosphate + ceramide-3 (C24) | endoplasmic reticulum | 3.1.4.- | YALI0D18458g | 11006294, 18296751
y000653: IPS phospholipase C | H2O + inositol-P-ceramide C (C26) -> 1D-myo-inositol 1-phosphate + ceramide-3 (C26) | endoplasmic reticulum | 3.1.4.- | YALI0D18458g | 11006294, 18296751
y000654: IPS phospholipase C | H2O + inositol-P-ceramide D (C24) -> 1D-myo-inositol 1-phosphate + ceramide-4 (C24) | endoplasmic reticulum | 3.1.4.- | YALI0D18458g | 11006294, 18296751
y000655: IPS phospholipase C | H2O + inositol-P-ceramide D (C26) -> 1D-myo-inositol 1-phosphate + ceramide-4 (C26) | endoplasmic reticulum | 3.1.4.- | YALI0D18458g | 11006294, 18296751
y000993: serine palmitotransferase | L-serine + palmitoyl-CoA -> 3-ketosphinganine + CO2 + CoA | endoplasmic reticulum | 2.3.1.50 | YALI0F15345g and YALI0C03179g | 10713067, 18296751, 2066332, 8058731
y000041: 3-dehydrosphinganine reductase | 3-ketosphinganine + 2 H+ + NADPH -> NADP(+) + sphinganine | endoplasmic reticulum | 1.1.1.102 | YALI0B17688g | 18296751, 9804843
y000263: ceramide-1 synthase (24C) | sphinganine + tetracosanoyl-CoA -> ceramide-1 (C24) + CoA + H+ | endoplasmic reticulum | 2.3.1.24 | YALI0F06424g | 11387200, 15692566, 18296751
y000264: ceramide-1 synthase (26C) | hexacosanoyl-CoA + sphinganine -> ceramide-1 (C26) + CoA + H+ | endoplasmic reticulum | 2.3.1.24 | YALI0F06424g | 11387200, 15692566, 18296751
y000922: phytosphingosine synthesis | H+ + NADPH + oxygen + sphinganine -> H2O + NADP(+) + phytosphingosine | endoplasmic reticulum | 1.-.-.- | YALI0E17347g | 18296751, 9368039
y001007: sphingolipid long chain base kinase (sphinganine) | ATP + sphinganine -> ADP + H+ + sphinganine 1-phosphate | endoplasmic reticulum | 2.7.1.91 | YALI0B11154g | 18296751, 9677363
y001003: sphinganine phosphate lyase | sphinganine 1-phosphate -> hexadecanal + O-phosphoethanolamine | endoplasmic reticulum | 4.1.2.27 | YALI0E28237g | 18296751, 9334171
y001005: sphingoid base-phosphate phosphatase (sphinganine 1-phosphatase) | H2O + sphinganine 1-phosphate -> phosphate + sphinganine | endoplasmic reticulum | 3.1.3.- | YALI0E21197g | 18296751, 9353337, 9419344